Glutamate metabolism in Escherichia coli EC1870
Subsystem of AGORA2 Escherichia coli EC1870, a genome-scale metabolic model of Escherichia coli EC1870, version 2.01. It holds 12 reactions and 24 genes.

- D-Glutamate ⇌ 5-Oxo-D-proline + H2O in the cytosol. D-Glutamate hydro-lyase (cyclizing), encoded by BE41_RS17925.
- D-Glutamate ⇌ L-glutamate in the cytosol. glutamate racemase (EC 5.1.1.3), encoded by 1005554.3.4809.peg.
- 4-Aminobutanoate + 2-Oxoglutarate ⇌ L-glutamate + Succinic semialdehyde in the cytosol. 4-aminobutyrate transaminase (EC 2.6.1.19), encoded by BE41_RS09285 or BE41_RS18180.
- 2-Oxoglutarate + L-alanine ⇌ L-glutamate + Pyruvate in the cytosol. L-Alanine Transaminase (EC 2.6.1.2), encoded by 1005554.3.2901.peg.
- ATP + L-glutamate + H+ ⇌ ADP + L-Glutamyl 1-phosphate in the cytosol. ATP:L-glutamate 1-phosphotransferase, encoded by BE41_RS19650 or WP_001301560.1.
- ATP + L-glutamate + Ammonium → ADP + L-glutamine + H+ + phosphate in the cytosol. Glutamine Synthetase (EC 6.3.1.2), encoded by 1005554.3.4693_18.peg.
- L-glutamine + H2O → L-glutamate + Ammonium in the cytosol. glutaminase (EC 1.4.1.13, 1.4.7.1, 3.5.1.2, 3.5.1.38, 4.3.3.6, 6.3.4.2, 6.3.5.2, 6.3.5.4, 6.3.5.5), encoded by 1005554.3.1862.peg or 1005554.3.458.peg.
- L-glutamate + H+ → 4-Aminobutanoate + CO2 in the cytosol. Glutamate Decarboxylase (EC 4.1.1.15), encoded by (WP_000372229.1 or BE41_RS22815 or BE41_RS10075 or WP_000358918.1 or BE41_RS10065 or BE41_RS22810) or (WP_001295380.1 or WP_000978640.1).
- 2 L-glutamate + NADP+ ⇌ 2-Oxoglutarate + L-glutamine + H+ + NADPH in the cytosol. L-Glutamate:NADP+ oxidoreductase (transaminating) (EC 1.4.1.13), encoded by BE41_RS21165 and (BE41_RS21170 or BE41_RS17985).
- 2-Oxoglutarate + L-glutamine + H+ + NADH → 2 L-glutamate + NAD+ in the cytosol. glutamate synthase (NADH2) (EC 1.4.1.13), encoded by 1005554.3.3923_1.peg or 1005554.3.3924_2.peg.
- 1-Pyrroline-5-carboxylate + 2 H2O + NAD+ → L-glutamate + H+ + NADH in the cytosol. 1-pyrroline-5-carboxylate dehydrogenase (EC 1.5.1.12), encoded by BE41_RS05890.
- L-Glutamate 5-semialdehyde + H2O + NAD+ → L-glutamate + 2 H+ + NADH in the cytosol. 1-pyrroline-5-carboxylate dehydrogenase (EC 1.5.1.12), encoded by BE41_RS05890.

Genes: BE41_RS09285, BE41_RS18180, 1005554.3.2901.peg, BE41_RS19650, WP_001301560.1, 1005554.3.4693_18.peg, WP_000372229.1, BE41_RS22815, BE41_RS10075, WP_000358918.1, BE41_RS10065, BE41_RS22810, WP_001295380.1, WP_000978640.1, BE41_RS17925, 1005554.3.1862.peg, 1005554.3.458.peg, BE41_RS21165, BE41_RS21170, BE41_RS17985, 1005554.3.4809.peg, 1005554.3.3923_1.peg, 1005554.3.3924_2.peg, BE41_RS05890